One subsystem of 2702.166 (emmamglass/Gardnerella_Pangenome), a genome-scale metabolic model of Gardnerella vaginalis: 14 reactions and 18 genes.
The model file names no subsystems; reactions are grouped by the subsystem or pathway that their identifiers have in BiGG, VMH, KEGG or MetaCyc, so a group may be only a fragment of its pathway.
Identifiers like gvg:HMPREF0421_21326 are KEGG genes, often of other species, which seem to stand in for this genome's matching genes.

- beta-D-Glucose 6-phosphate + NADP <=> 6-phospho-D-glucono-1-5-lactone + NADPH + H+ in the cytosol. 6-phosphoglucose dehydrogenase (EC 1.1.1.49), encoded by gvg:HMPREF0421_21326.
- H2O + 6-phospho-D-glucono-1-5-lactone <=> H+ + 6-Phospho-D-gluconate in the cytosol. 6-Phosphogluconolactonase (EC 3.1.1.31), encoded by gvg:HMPREF0421_21328.
- 6-Phospho-D-gluconate + NADP <=> D-Ribulose5-phosphate + NADPH + CO2 in the cytosol. Phosphogluconate Dehydrogenase (Decarboxylating) (EC 1.1.1.351, 1.1.1.44), encoded by gvg:HMPREF0421_21329 or gvg:HMPREF0421_20299 or snu:SPNA45_01674.
- ribose-5-phosphate <=> D-Ribulose5-phosphate in the cytosol. 5-phosphoribose isomerase (EC 5.3.1.6), encoded by gvh:HMPREF9231_1170.
- D-Ribulose5-phosphate <=> D-Xylulose5-phosphate in the cytosol. Erythrose-4-Phosphate Epimerase (EC 5.1.3.1), encoded by gvh:HMPREF9231_0758.
- D-Xylulose5-phosphate + alpha-D-Ribose 5-phosphate <=> Glyceraldehyde3-phosphate + Sedoheptulose7-phosphate in the cytosol. Transketolase (EC 2.2.1.1), encoded by gva:HMPREF0424_0902 or apv:Apar_0129.
- Sedoheptulose7-phosphate + Glyceraldehyde3-phosphate <=> D-fructose-6-phosphate + D-Erythrose4-phosphate in the cytosol. Transaldolase (EC 2.2.1.2), encoded by gvg:HMPREF0421_20790.
- D-Xylulose5-phosphate + D-Erythrose4-phosphate <=> 6-O-phosphonato-beta-D-fructofuranose + Glyceraldehyde3-phosphate in the cytosol. D-Fructose 6-phosphate:D-glyceraldehyde-3-phosphate glycolaldehyde transferase (EC 2.2.1.1), encoded by gva:HMPREF0424_0902 or apv:Apar_0129.
- Phosphate + D-Xylulose5-phosphate => H2O + Glyceraldehyde3-phosphate + Acetylphosphate in the cytosol. D-Xylulose 5-Phosphate D-Glyceraldehyde-3-Phosphate-Lyase (Adding Phosphate; Acetyl-Phosphate-Forming) (EC 4.1.2.22, 4.1.2.9), encoded by gvg:HMPREF0421_20576.
- GLCN + ATP <=> ADP + H+ + 6-Phospho-D-gluconate in the cytosol. Gluconokinase (EC 2.7.1.12), encoded by gvg:HMPREF0421_20297.
- ATP + D-Ribose <=> ADP + H+ + ribose-5-phosphate in the cytosol. Ribokinase (EC 2.7.1.15), encoded by phau:PH4a_17015 or gvh:HMPREF9231_0377.
- ribose-5-phosphate + ATP <=> AMP + H+ + PRPP in the cytosol. 5-phosphoribose pyrophosphorylase (EC 2.7.6.1), encoded by gvh:HMPREF9231_0708 or gvh:HMPREF9231_0378.
- deoxyribose-5-phosphate + ADP + H+ <=> Thyminose + ATP in the cytosol. Deoxyribokinase (EC 2.7.1.15), encoded by phau:PH4a_17015 or gvh:HMPREF9231_0377.
- Ribose 1-phosphate <=> alpha-D-Ribose 5-phosphate in the cytosol. Phosphoglucomutase (EC 5.4.2.2, 5.4.2.7), encoded by gva:HMPREF0424_0298 or stur:STURON_00823.

Subsystem: Pentose phosphate pathway